# Xylene degradation - Geobacillus sp. Y412MC61
KEGG pathway gyc00622
Organism: Geobacillus sp. Y412MC61 (Prokaryotes > Bacteria > Bacilli > Geobacillus)
Projected from a reference pathway through KEGG orthologs, so not all of it need apply to this organism.
Class: Metabolism > Xenobiotics biodegradation and metabolism

Reactions
  2-Hydroxy-2,4-pentadienoate => 4-Hydroxy-2-oxopentanoate. 2-Hydroxy-2,4-pentadienoate + H2O <=> 4-Hydroxy-2-oxopentanoate (R02601, EC 4.2.1.80). Catalysed by 2-keto-4-pentenoate hydratase: GYMC61_2296.
  4-Hydroxy-2-oxopentanoate => Pyruvate + Acetaldehyde. Acetaldehyde + Pyruvate <=> 4-Hydroxy-2-oxopentanoate (R00750, EC 4.1.3.39). Catalysed by 4-hydroxy-2-oxovalerate/4-hydroxy-2-oxohexanoate aldolase: GYMC61_2298.
  Acetaldehyde <=> Acetyl-CoA. Acetaldehyde + CoA + NAD+ <=> Acetyl-CoA + NADH + H+ (R00228, EC 1.2.1.10). Catalysed by acetaldehyde dehydrogenase: GYMC61_2297.
  2-Hydroxy-5-methyl-cis,cis-muconic semialdehyde => 2-Hydroxy-5-methyl-cis,cis-muconate. 2-Hydroxy-5-methyl-cis,cis-muconic semialdehyde + NAD+ + H2O <=> 2-Hydroxy-5-methyl-cis,cis-muconate + NADH + H+ (R05353, EC 1.2.1.85). Catalysed by aminomuconate-semialdehyde/2-hydroxymuconate-6-semialdehyde dehydrogenase: GYMC61_2295.
  2-Hydroxy-5-methyl-cis,cis-muconate <=> 2-Oxo-5-methyl-cis-muconate (R05389, EC 5.3.2.6). Catalysed by 4-oxalocrotonate tautomerase: GYMC61_2300, GYMC61_3465.
  2-Oxo-5-methyl-cis-muconate => 2-Hydroxy-cis-hex-2,4-dienoate. 2-Oxo-5-methyl-cis-muconate <=> 2-Hydroxy-cis-hex-2,4-dienoate + CO2 (R05374, EC 4.1.1.77). Catalysed by 2-oxo-3-hexenedioate decarboxylase: GYMC61_2299.
  4-Hydroxy-2-oxohexanoic acid => Pyruvate + Propanal. Propanal + Pyruvate <=> 4-Hydroxy-2-oxohexanoic acid (R05298, EC 4.1.3.43). Catalysed by 4-hydroxy-2-oxovalerate/4-hydroxy-2-oxohexanoate aldolase: GYMC61_2298.
